AGORA2 Burkholderia cepacia GG4: Cholesterol metabolism
Organism: Burkholderia cepacia GG4
5 reactions and 7 genes.

1. Dimethylallyltranstransferase (DMATT), EC 2.5.1.1
   Dimethylallyl diphosphate + Isopentenyl diphosphate -> Geranyl diphosphate + Diphosphate  (cytosol)
   Genes: g.23290.CDS.5488 and g.23290.CDS.5488 and unknown gene and (g.23290.CDS.3915 or g.23290.CDS.5488)
   Rhea 22411; KEGG R01658; MetaNetX MNXR97512

2. Geranyltranstransferase (GRTT), EC 2.5.1.10
   Geranyl diphosphate + Isopentenyl diphosphate -> Farnesyl diphosphate + Diphosphate  (cytosol)
   Genes: (g.23290.CDS.5488 and (g.23290.CDS.3915 or g.23290.CDS.5488) and unknown gene and g.23290.CDS.5488) or g.23290.CDS.5488
   Rhea 19364; KEGG R02003; MetaNetX MNXR99634

3. Farnesyltranstransferase (FRTT), EC 2.5.1.29
   Farnesyl diphosphate + Isopentenyl diphosphate -> 2-trans,6-trans,10-trans-geranylgeranyl diphosphate(3-) + Diphosphate  (cytosol)
   Genes: (g.23290.CDS.3915 or g.23290.CDS.5488) or (g.23290.CDS.5079 or g.23290.CDS.1294 or g.23290.CDS.4251)
   MetaNetX MNXR55435

4. Farnesyltranstransferase (Trans, Trans, Cis-Geranylgeranyl Diphosphate-Generating) (FT), EC 2.5.1.-
   Farnesyl diphosphate + Isopentenyl diphosphate -> Diphosphate + trans,trans,cis-Geranylgeranyl diphosphate  (cytosol)
   Genes: g.23290.CDS.1449
   MetaNetX MNXR99666

5. (S)-2,3-epoxysqualene synthase (SSQEPXS), EC 5.4.99.7
   lanosterol -> (S)-2,3-epoxysqualene  (cytosol)
   Genes: g.23290.CDS.5758
   MetaNetX MNXR3256

Genes: g.23290.CDS.5488, g.23290.CDS.3915, g.23290.CDS.5079, g.23290.CDS.1294, g.23290.CDS.4251, g.23290.CDS.1449, g.23290.CDS.5758